# Microbial metabolism in diverse environments - Shewanella sp. LZH-2
KEGG pathway shel01120
Organism: Shewanella sp. LZH-2 (Prokaryotes > Bacteria > other Gammaproteobacteria > Shewanella)
The steps and any description are KEGG's general ones. This genome's genes are matched to them by orthology.
Only part of this genome's gene assignments is listed here.
Class: Pathway map

## Pentose phosphate pathway (Pentose phosphate cycle) (module M00004, complete in this genome)
(1) beta-D-Glucose 6-phosphate <=> D-Glucono-1,5-lactone 6-phosphate. beta-D-Glucose 6-phosphate + NADP+ <=> D-Glucono-1,5-lactone 6-phosphate + NADPH + H+ (R02736, EC 1.1.1.363, 1.1.1.49). Catalysed by glucose-6-phosphate 1-dehydrogenase: zwf (JM642_10780). Alternatively: beta-D-Glucose 6-phosphate + NAD+ <=> D-Glucono-1,5-lactone 6-phosphate + NADH + H+ (R10907, EC 1.1.1.363). Catalysed by glucose-6-phosphate 1-dehydrogenase: zwf.
(2) D-Glucono-1,5-lactone 6-phosphate <=> 6-Phospho-D-gluconate. D-Glucono-1,5-lactone 6-phosphate + H2O <=> 6-Phospho-D-gluconate (R02035, EC 3.1.1.31). Catalysed by 6-phosphogluconolactonase: pgl (JM642_10775).
(3) 6-Phospho-D-gluconate <=> D-Ribulose 5-phosphate. 6-Phospho-D-gluconate + NADP+ <=> D-Ribulose 5-phosphate + CO2 + NADPH + H+ (R01528, EC 1.1.1.44). Catalysed by 6-phosphogluconate dehydrogenase: gndA (JM642_12135). Alternatively: 6-Phospho-D-gluconate + NAD+ <=> D-Ribulose 5-phosphate + CO2 + NADH + H+ (R10221, EC 1.1.1.343). Catalysed by 6-phosphogluconate dehydrogenase: gndA.
(4) D-Ribulose 5-phosphate <=> D-Xylulose 5-phosphate (R01529, EC 5.1.3.1). Catalysed by ribulose-phosphate 3-epimerase: rpe (JM642_01315).
(5) From the product of step 3: D-Ribulose 5-phosphate <=> D-Ribose 5-phosphate. D-Ribose 5-phosphate <=> D-Ribulose 5-phosphate (R01056, EC 5.3.1.6). Catalysed by ribose 5-phosphate isomerase A: rpiA (JM642_15475).
(6) D-Ribose 5-phosphate + D-Xylulose 5-phosphate <=> Sedoheptulose 7-phosphate + D-Glyceraldehyde 3-phosphate. Sedoheptulose 7-phosphate + D-Glyceraldehyde 3-phosphate <=> D-Ribose 5-phosphate + D-Xylulose 5-phosphate (R01641, EC 2.2.1.1). Catalysed by transketolase: tkt (JM642_16380).
(7) Sedoheptulose 7-phosphate + D-Glyceraldehyde 3-phosphate <=> D-Erythrose 4-phosphate + D-Fructose 6-phosphate (R08575, EC 2.2.1.2). Catalysed by transaldolase: tal (JM642_05260).
(8) D-Erythrose 4-phosphate + D-Xylulose 5-phosphate <=> D-Fructose 6-phosphate + D-Glyceraldehyde 3-phosphate. D-Fructose 6-phosphate + D-Glyceraldehyde 3-phosphate <=> D-Erythrose 4-phosphate + D-Xylulose 5-phosphate (R01067, EC 2.2.1.1). Catalysed by transketolase: tkt.
(9) D-Fructose 6-phosphate <=> alpha-D-Glucose 6-phosphate. alpha-D-Glucose 6-phosphate <=> D-Fructose 6-phosphate (R13199, EC 5.3.1.9). Catalysed by glucose-6-phosphate isomerase: pgi (JM642_05255).
(10) alpha-D-Glucose 6-phosphate <=> beta-D-Glucose 6-phosphate (R02739, EC 5.3.1.9). Catalysed by glucose-6-phosphate isomerase: pgi.

## Methylcitrate cycle (module M00982, complete in this genome)
(1) Oxaloacetate + Propanoyl-CoA <=> 2-Methylcitrate. 2-Methylcitrate + CoA <=> Propanoyl-CoA + Oxaloacetate + H2O (R00931, EC 2.3.3.5). Catalysed by 2-methylcitrate synthase: prpC (JM642_18785).
(2) 2-Methylcitrate <=> 2-Methyl-trans-aconitate. 2-Methylcitrate <=> 2-Methyl-trans-aconitate + H2O (R11263, EC 4.2.1.117). Catalysed by 2-methylcitrate dehydratase (2-methyl-trans-aconitate forming): acnD (JM642_18790).
(3) 2-Methyl-trans-aconitate <=> (Z)-But-2-ene-1,2,3-tricarboxylate (R11264, EC 5.3.3.-). Catalysed by 2-methylaconitate isomerase: prpF (JM642_18795).
(4) (Z)-But-2-ene-1,2,3-tricarboxylate <=> (2S,3R)-3-Hydroxybutane-1,2,3-tricarboxylate. (2S,3R)-3-Hydroxybutane-1,2,3-tricarboxylate <=> (Z)-But-2-ene-1,2,3-tricarboxylate + H2O (R04425, EC 4.2.1.99). Catalysed by aconitate hydratase 2 / 2-methylisocitrate dehydratase: acnB (JM642_18455).
(5) (2S,3R)-3-Hydroxybutane-1,2,3-tricarboxylate <=> Succinate. (2S,3R)-3-Hydroxybutane-1,2,3-tricarboxylate <=> Pyruvate + Succinate (R00409, EC 4.1.3.30). Catalysed by isocitrate/methylisocitrate lyase: aceA (JM642_13975); methylisocitrate lyase: prpB (JM642_18780).
(6) Succinate <=> Fumarate. Quinone + Succinate <=> Hydroquinone + Fumarate (R02164, EC 1.3.5.1). Catalysed by succinate dehydrogenase flavoprotein subunit: sdhA (JM642_12020); succinate dehydrogenase cytochrome b subunit: sdhC (JM642_12030); succinate dehydrogenase membrane anchor subunit: sdhD (JM642_12025).
(7) Fumarate <=> (S)-Malate. Reaction R01082.
(8) (S)-Malate <=> Oxaloacetate. (S)-Malate + NAD+ <=> Oxaloacetate + NADH + H+ (R00342, EC 1.1.1.37). Catalysed by malate dehydrogenase: mdh (JM642_17135).

## Assimilatory sulfate reduction, sulfate => H2S (module M00176, complete in this genome)
(1) Sulfate <=> Adenylyl sulfate. ATP + Sulfate <=> Diphosphate + Adenylyl sulfate (R00529, EC 2.7.7.4). Catalysed by sulfate adenylyltransferase subunit 1: cysN (JM642_04625); sulfate adenylyltransferase subunit 2: cysD (JM642_04620).
(2) Adenylyl sulfate <=> 3'-Phosphoadenylyl sulfate. ATP + Adenylyl sulfate <=> ADP + 3'-Phosphoadenylyl sulfate (R00509, EC 2.7.1.25). Catalysed by adenylylsulfate kinase: cysC (JM642_04635).
(3) 3'-Phosphoadenylyl sulfate <=> Sulfite. Thioredoxin + 3'-Phosphoadenylyl sulfate <=> Thioredoxin disulfide + Sulfite + Adenosine 3',5'-bisphosphate (R02021, EC 1.8.4.8). Catalysed by phosphoadenosine phosphosulfate reductase: JM642_04585.
(4) Sulfite <=> Hydrogen sulfide. Hydrogen sulfide + 3 NADP+ + 3 H2O <=> Sulfite + 3 NADPH + 3 H+ (R00858, EC 1.8.1.2). Catalysed by sulfite reductase (NADPH) hemoprotein beta-component: cysI (JM642_04580).

## Formaldehyde assimilation, serine pathway (module M00346, partly present)
(1) Glycine <=> L-Serine. 5,10-Methylenetetrahydrofolate + Glycine + H2O <=> Tetrahydrofolate + L-Serine (R00945, EC 2.1.2.1). Catalysed by glycine hydroxymethyltransferase: JM642_05550.
(2) L-Serine <=> Hydroxypyruvate. L-Serine + Glyoxylate <=> Hydroxypyruvate + Glycine (R00588, EC 2.6.1.45). Catalysed by alanine-glyoxylate transaminase / serine-glyoxylate transaminase / serine-pyruvate transaminase: JM642_01940.
(3) Hydroxypyruvate <=> D-Glycerate. Reaction R01388.
(4) D-Glycerate <=> 2-Phospho-D-glycerate. Reaction R08572.
(5) 2-Phospho-D-glycerate <=> Phosphoenolpyruvate. 2-Phospho-D-glycerate <=> Phosphoenolpyruvate + H2O (R00658, EC 4.2.1.11). Catalysed by enolase 1/2/3: eno (JM642_05665).
(6) Phosphoenolpyruvate <=> Oxaloacetate. Orthophosphate + Oxaloacetate <=> H2O + Phosphoenolpyruvate + CO2 (R00345, EC 4.1.1.31). Catalysed by phosphoenolpyruvate carboxylase: ppc (JM642_01225).
(7) Oxaloacetate <=> (S)-Malate. Reaction R00342 (mdh), as in step 8 of module M00982.
(8) (S)-Malate <=> L-Malyl-CoA. Reaction R01256.
(9) L-Malyl-CoA <=> Glyoxylate. Reaction R00473.
(10) Glyoxylate <=> Glycine. Reaction R00588 (JM642_01940), as in step 2 of module M00346.

## Further reactions
  Acetyl-CoA <=> Malonyl-CoA. ATP + Acetyl-CoA + HCO3- <=> ADP + Orthophosphate + Malonyl-CoA (R00742, EC 6.4.1.2). Catalysed by acetyl-CoA carboxylase biotin carboxyl carrier protein: JM642_18095.
  3-Hydroxypropionyl-CoA <=> Propenoyl-CoA. 3-Hydroxypropionyl-CoA <=> Propenoyl-CoA + H2O (R03045, EC 4.2.1.17). Catalysed by 3-hydroxyacyl-CoA dehydrogenase / enoyl-CoA hydratase / 3-hydroxybutyryl-CoA epimerase: fadJ (JM642_07310); 3-hydroxyacyl-CoA dehydrogenase / enoyl-CoA hydratase / 3-hydroxybutyryl-CoA epimerase / enoyl-CoA isomerase: fadB (JM642_00070).
  Crotonoyl-CoA <=> (S)-3-Hydroxybutanoyl-CoA. (S)-3-Hydroxybutanoyl-CoA <=> Crotonoyl-CoA + H2O (R03026, EC 4.2.1.17). Catalysed by 3-hydroxyacyl-CoA dehydrogenase / enoyl-CoA hydratase / 3-hydroxybutyryl-CoA epimerase: fadJ; 3-hydroxyacyl-CoA dehydrogenase / enoyl-CoA hydratase / 3-hydroxybutyryl-CoA epimerase / enoyl-CoA isomerase: fadB.
  (S)-3-Hydroxybutanoyl-CoA <=> Acetoacetyl-CoA. (S)-3-Hydroxybutanoyl-CoA + NAD+ <=> Acetoacetyl-CoA + NADH + H+ (R01975, EC 1.1.1.35). Catalysed by 3-hydroxyacyl-CoA dehydrogenase / enoyl-CoA hydratase / 3-hydroxybutyryl-CoA epimerase: fadJ; 3-hydroxyacyl-CoA dehydrogenase / enoyl-CoA hydratase / 3-hydroxybutyryl-CoA epimerase / enoyl-CoA isomerase: fadB.
  Acetoacetyl-CoA <=> Acetyl-CoA. 2 Acetyl-CoA <=> CoA + Acetoacetyl-CoA (R00238, EC 2.3.1.16, 2.3.1.9). Catalysed by acetyl-CoA C-acetyltransferase: JM642_13170; acetyl-CoA acyltransferase: fadA (JM642_00065), fadI (JM642_07305).
  Acetaldehyde <=> Acetyl-CoA. Acetaldehyde + CoA + NAD+ <=> Acetyl-CoA + NADH + H+ (R00228, EC 1.2.1.10). Catalysed by acetaldehyde dehydrogenase / alcohol dehydrogenase: adhE (JM642_11500).
  Pyruvate <=> Phosphoenolpyruvate. ATP + Pyruvate + H2O <=> AMP + Phosphoenolpyruvate + Orthophosphate (R00199, EC 2.7.9.2). Catalysed by pyruvate, water dikinase: ppsA (JM642_08715).
  Succinate <=> Succinyl-CoA. ATP + Succinate + CoA <=> ADP + Orthophosphate + Succinyl-CoA (R00405, EC 6.2.1.5). Catalysed by succinyl-CoA synthetase alpha subunit: sucD (JM642_11995); succinyl-CoA synthetase beta subunit: sucC (JM642_12000).
  Isocitrate <=> cis-Aconitate. Isocitrate <=> cis-Aconitate + H2O (R01900, EC 4.2.1.3). Catalysed by aconitate hydratase 2 / 2-methylisocitrate dehydratase: acnB.
  cis-Aconitate <=> Citrate. Citrate <=> cis-Aconitate + H2O (R01325, EC 4.2.1.3). Catalysed by aconitate hydratase 2 / 2-methylisocitrate dehydratase: acnB.
  Oxaloacetate + Acetyl-CoA <=> Citrate. Citrate + CoA <=> Acetyl-CoA + H2O + Oxaloacetate (R00351, EC 2.3.3.5). Catalysed by 2-methylcitrate synthase: prpC.
  2-Oxoglutarate <=> L-Glutamate. L-Glutamate + NADP+ + H2O <=> 2-Oxoglutarate + Ammonia + NADPH + H+ (R00248, EC 1.4.1.13). Catalysed by glutamate synthase (NADPH) large chain: gltB (JM642_14675).
  5-Aminopentanoate <=> 5-Oxopentanoate. 5-Aminopentanoate + 2-Oxoglutarate <=> 5-Oxopentanoate + L-Glutamate (R02274, EC 2.6.1.48). Catalysed by 4-aminobutyrate aminotransferase / (S)-3-amino-2-methylpropionate transaminase / 5-aminovalerate transaminase: gabT (JM642_14870).
  5-Oxopentanoate <=> Glutarate. 5-Oxopentanoate + NAD+ + H2O <=> Glutarate + NADH + H+ (R02401, EC 1.2.1.20). Catalysed by succinate-semialdehyde dehydrogenase / glutarate-semialdehyde dehydrogenase: gabD (JM642_14875).
  5-Carboxy-2-pentenoyl-CoA <=> (3S)-3-Hydroxyadipyl-CoA. 5-Carboxy-2-pentenoyl-CoA + H2O <=> (3S)-3-Hydroxyadipyl-CoA (R06942, EC 4.2.1.17). Catalysed by 3-hydroxyacyl-CoA dehydrogenase / enoyl-CoA hydratase / 3-hydroxybutyryl-CoA epimerase: fadJ; 3-hydroxyacyl-CoA dehydrogenase / enoyl-CoA hydratase / 3-hydroxybutyryl-CoA epimerase / enoyl-CoA isomerase: fadB.
  (3S)-3-Hydroxyadipyl-CoA <=> 3-Oxoadipyl-CoA. (3S)-3-Hydroxyadipyl-CoA + NAD+ <=> 3-Oxoadipyl-CoA + NADH + H+ (R06941, EC 1.1.1.35). Catalysed by 3-hydroxyacyl-CoA dehydrogenase / enoyl-CoA hydratase / 3-hydroxybutyryl-CoA epimerase: fadJ; 3-hydroxyacyl-CoA dehydrogenase / enoyl-CoA hydratase / 3-hydroxybutyryl-CoA epimerase / enoyl-CoA isomerase: fadB.
  3-Oxoadipyl-CoA <=> Succinyl-CoA. Succinyl-CoA + Acetyl-CoA <=> CoA + 3-Oxoadipyl-CoA (R00829, EC 2.3.1.16). Catalysed by acetyl-CoA acyltransferase: fadA, fadI.
  Acetyl phosphate <=> Acetyl-CoA. Acetyl-CoA + Orthophosphate <=> CoA + Acetyl phosphate (R00230, EC 2.3.1.8). Catalysed by phosphate acetyltransferase: pta (JM642_07710).
  Acetate <=> Acetyl-CoA. ATP + Acetate + CoA <=> AMP + Diphosphate + Acetyl-CoA (R00235, EC 6.2.1.1). Catalysed by acetyl-CoA synthetase: acs (JM642_08525).
  10-Formyltetrahydrofolate <=> 5,10-Methenyltetrahydrofolate. 5,10-Methenyltetrahydrofolate + H2O <=> 10-Formyltetrahydrofolate + H+ (R01655, EC 3.5.4.9). Catalysed by methylenetetrahydrofolate dehydrogenase (NADP+) / methenyltetrahydrofolate cyclohydrolase: folD (JM642_12685).
  5,10-Methenyltetrahydrofolate <=> 5,10-Methylenetetrahydrofolate. 5,10-Methylenetetrahydrofolate + NADP+ <=> 5,10-Methenyltetrahydrofolate + NADPH (R01220, EC 1.5.1.5). Catalysed by methylenetetrahydrofolate dehydrogenase (NADP+) / methenyltetrahydrofolate cyclohydrolase: folD.
  5,10-Methylenetetrahydrofolate <=> 5-Methyltetrahydrofolate. 5-Methyltetrahydrofolate + NAD+ <=> 5,10-Methylenetetrahydrofolate + NADH + H+ (R07168, EC 1.5.1.54). Catalysed by methylenetetrahydrofolate reductase (NADH): metF (JM642_03050).
  (2R)-3-Sulfolactate <=> 3-Sulfopyruvate. (2R)-3-Sulfolactate + NAD+ <=> 3-Sulfopyruvate + NADH + H+ (R07136, EC 1.1.1.37). Catalysed by malate dehydrogenase: mdh.
  L-Aspartate <=> 4-Phospho-L-aspartate. ATP + L-Aspartate <=> ADP + 4-Phospho-L-aspartate (R00480, EC 2.7.2.4). Catalysed by aspartate kinase: JM642_05730; bifunctional aspartokinase / homoserine dehydrogenase 1: thrA (JM642_05820).
  3-(Methylthio)propanoyl-CoA <=> 3-(Methylthio)acryloyl-CoA. 3-(Methylthio)propanoyl-CoA + Acceptor <=> 3-(Methylthio)acryloyl-CoA + Reduced acceptor (R11130, EC 1.3.99.41). Catalysed by 3-(methylsulfanyl)propanoyl-CoA dehydrogenase: JM642_10365.
  Nitrite <=> Nitrate. Nitrite + Acceptor + H2O <=> Nitrate + Reduced acceptor (R00798, EC 1.7.99.-). Catalysed by nitrate reductase (cytochrome): napA (JM642_09155), napA (JM642_16805).
  Nitrite <=> Ammonia. Ammonia + 2 H2O + 6 Ferricytochrome c <=> Nitrite + 6 Ferrocytochrome c + 6 H+ (R05712, EC 1.7.2.2). Catalysed by nitrite reductase (cytochrome c-552): nrfA (JM642_03595).
  Nitric oxide <=> Nitrous oxide. 2 Nitric oxide + 2 Ferrocytochrome c + 2 H+ <=> Nitrous oxide + 2 Ferricytochrome c + H2O (R00294, EC 1.7.2.5). Catalysed by nitric oxide reductase subunit B: JM642_04530.
  Pyruvate <=> Phosphoenolpyruvate. ATP + Pyruvate <=> ADP + Phosphoenolpyruvate (R00200, EC 2.7.1.40). Catalysed by pyruvate kinase: pyk (JM642_10790).
  Pyruvate <=> Acetyl-CoA. Pyruvate + CoA + NAD+ <=> Acetyl-CoA + CO2 + NADH + H+ (R00209, EC 1.2.1.104). Catalysed by pyruvate dehydrogenase E1 component: aceE (JM642_18495); dihydrolipoyl dehydrogenase: lpdA (JM642_18485); pyruvate dehydrogenase E2 component (dihydrolipoyllysine-residue acetyltransferase): aceF (JM642_18490).
  Pyruvate <=> Acetyl-CoA. Acetyl-CoA + Formate <=> CoA + Pyruvate (R00212, EC 2.3.1.54). Catalysed by formate C-acetyltransferase: pflB (JM642_07730).
  Succinate semialdehyde <=> Succinate. Succinate semialdehyde + NAD+ + H2O <=> Succinate + NADH + H+ (R00713, EC 1.2.1.16). Catalysed by succinate-semialdehyde dehydrogenase / glutarate-semialdehyde dehydrogenase: gabD.
  Succinate semialdehyde <=> Succinate. Succinate semialdehyde + NADP+ + H2O <=> Succinate + NADPH + H+ (R00714, EC 1.2.1.16, 1.2.1.79). Catalysed by succinate-semialdehyde dehydrogenase / glutarate-semialdehyde dehydrogenase: gabD.
  L-Glutamate <=> L-Glutamine. 2 L-Glutamate + NADP+ <=> L-Glutamine + 2-Oxoglutarate + NADPH + H+ (R00114, EC 1.4.1.13). Catalysed by glutamate synthase (NADPH) large chain: gltB.
  2-Oxoglutarate <=> Succinyl-CoA. 2-Oxoglutarate + CoA + NAD+ <=> Succinyl-CoA + CO2 + NADH + H+ (R08549, EC 1.2.1.105). Catalysed by 2-oxoglutarate dehydrogenase E1 component: sucA (JM642_12010); dihydrolipoyl dehydrogenase: lpdA; 2-oxoglutarate dehydrogenase E2 component (dihydrolipoamide succinyltransferase): odhB (JM642_12005).
  4-Aminobutanoate <=> Succinate semialdehyde. 4-Aminobutanoate + 2-Oxoglutarate <=> Succinate semialdehyde + L-Glutamate (R01648, EC 2.6.1.19). Catalysed by 4-aminobutyrate aminotransferase / (S)-3-amino-2-methylpropionate transaminase / 5-aminovalerate transaminase: gabT.
  L-Glutamate <=> L-Glutamyl-tRNA(Glu). tRNA(Glu) + L-Glutamate + ATP <=> L-Glutamyl-tRNA(Glu) + Diphosphate + AMP (R05578, EC 6.1.1.17). Catalysed by glutamyl-tRNA synthetase: gltX (JM642_07060).
  L-Glutamyl-tRNA(Glu) <=> (S)-4-Amino-5-oxopentanoate. L-Glutamyl-tRNA(Glu) + NADPH + H+ <=> (S)-4-Amino-5-oxopentanoate + tRNA(Glu) + NADP+ (R04109, EC 1.2.1.70). Catalysed by glutamyl-tRNA reductase: hemA (JM642_04125).
  (S)-4-Amino-5-oxopentanoate <=> 5-Aminolevulinate. 5-Aminolevulinate <=> (S)-4-Amino-5-oxopentanoate (R02272, EC 5.4.3.8). Catalysed by glutamate-1-semialdehyde 2,1-aminomutase: hemL (JM642_14765).
  5-Aminolevulinate <=> Porphobilinogen. 2 5-Aminolevulinate <=> Porphobilinogen + 2 H2O (R00036, EC 4.2.1.24). Catalysed by porphobilinogen synthase: hemB (JM642_02450), hemB (JM642_09550).
  Porphobilinogen <=> Hydroxymethylbilane. 4 Porphobilinogen + H2O <=> Hydroxymethylbilane + 4 Ammonia (R00084, EC 2.5.1.61). Catalysed by hydroxymethylbilane synthase: hemC (JM642_02110).
  Uroporphyrinogen III <=> Precorrin 2. 2 S-Adenosyl-L-methionine + Uroporphyrinogen III <=> 2 S-Adenosyl-L-homocysteine + Precorrin 2 (R03194, EC 2.1.1.107). Catalysed by uroporphyrin-III C-methyltransferase: cobA (JM642_04615).
  Isocitrate <=> Glyoxylate. Isocitrate <=> Succinate + Glyoxylate (R00479, EC 4.1.3.1). Catalysed by isocitrate/methylisocitrate lyase: aceA.
  3-Phospho-D-glycerate <=> 3-Phosphonooxypyruvate. 3-Phospho-D-glycerate + NAD+ <=> 3-Phosphonooxypyruvate + NADH + H+ (R01513, EC 1.1.1.95). Catalysed by D-3-phosphoglycerate dehydrogenase / 2-oxoglutarate reductase: serA (JM642_16760).
  D-Fructose 6-phosphate <=> D-Erythrose 4-phosphate. D-Fructose 6-phosphate + Orthophosphate <=> Acetyl phosphate + D-Erythrose 4-phosphate + H2O (R00761, EC 4.1.2.22). Catalysed by xylulose-5-phosphate/fructose-6-phosphate phosphoketolase: JM642_05270.
  D-Ribose 5-phosphate <=> 5-Phospho-alpha-D-ribose 1-diphosphate. ATP + D-Ribose 5-phosphate <=> AMP + 5-Phospho-alpha-D-ribose 1-diphosphate (R01049, EC 2.7.6.1). Catalysed by ribose-phosphate pyrophosphokinase: JM642_04110.
  L-Serine <=> O-Acetyl-L-serine. L-Serine + Acetyl-CoA <=> O-Acetyl-L-serine + CoA (R00586, EC 2.3.1.30). Catalysed by serine O-acetyltransferase: cysE (JM642_09425).
  Hydrogen sulfide + O-Acetyl-L-serine <=> Acetate + L-Cysteine. O-Acetyl-L-serine + Hydrogen sulfide <=> L-Cysteine + Acetate (R00897, EC 2.5.1.47). Catalysed by cysteine synthase: cysK (JM642_07760).
  L-Serine <=> 5,10-Methylenetetrahydromethanopterin. L-Serine + 5,6,7,8-Tetrahydromethanopterin <=> 5,10-Methylenetetrahydromethanopterin + Glycine + H2O (R09099, EC 2.1.2.1). Catalysed by glycine hydroxymethyltransferase: JM642_05550.
  alpha-D-Glucose 6-phosphate <=> beta-D-Fructose 6-phosphate (R02740, EC 5.3.1.9). Catalysed by glucose-6-phosphate isomerase: pgi.
  4-Maleylacetoacetate <=> 4-Fumarylacetoacetate (R03181, EC 5.2.1.2). Catalysed by maleylacetoacetate isomerase: maiA (JM642_13200).
  Formate <=> CO2. Formate + NAD+ <=> H+ + CO2 + NADH (R00519, EC 1.17.1.9). Catalysed by formate dehydrogenase major subunit: fdhF (JM642_16145); formate dehydrogenase iron-sulfur subunit: JM642_19080.
  S-Formylglutathione <=> Formate. S-Formylglutathione + H2O <=> Formate + Glutathione (R00527, EC 3.1.2.12). Catalysed by S-formylglutathione hydrolase: fghA (JM642_09350).
  3-Hydroxypimeloyl-CoA <=> 3-Oxopimeloyl-CoA. 3-Hydroxypimeloyl-CoA + NAD+ <=> 3-Oxopimeloyl-CoA + NADH + H+ (R05305, EC 1.1.1.35). Catalysed by 3-hydroxyacyl-CoA dehydrogenase / enoyl-CoA hydratase / 3-hydroxybutyryl-CoA epimerase: fadJ; 3-hydroxyacyl-CoA dehydrogenase / enoyl-CoA hydratase / 3-hydroxybutyryl-CoA epimerase / enoyl-CoA isomerase: fadB.
  3-Oxopimeloyl-CoA <=> Glutaryl-CoA. 3-Oxopimeloyl-CoA + CoA <=> Glutaryl-CoA + Acetyl-CoA (R05586, EC 2.3.1.16). Catalysed by acetyl-CoA acyltransferase: fadA, fadI.
  Dimethyl sulfide <=> Dimethyl sulfoxide. Dimethyl sulfide + Menaquinone + H2O <=> Dimethyl sulfoxide + Menaquinol (R09501, EC 1.8.5.3). Catalysed by anaerobic dimethyl sulfoxide reductase subunit B: dmsB (JM642_14185).
  3'-Phosphoadenylyl sulfate <=> Adenylyl sulfate. 3'-Phosphoadenylyl sulfate + H2O <=> Adenylyl sulfate + Orthophosphate (R00508, EC 3.1.3.7). Catalysed by 3'(2'), 5'-bisphosphate nucleotidase: cysQ (JM642_00815), cysQ (JM642_13270).
  O-Succinyl-L-homoserine + Hydrogen sulfide <=> L-Homocysteine + Succinate (R01288, EC 2.5.1.48). Catalysed by cystathionine gamma-synthase: metB (JM642_03040).
  Thiosulfate <=> Sulfite. Thiosulfate + Cyanide ion <=> Sulfite + Thiocyanate (R01931, EC 2.8.1.1). Catalysed by thiosulfate sulfurtransferase: glpE (JM642_20055).
  Thiosulfate <=> Hydrogen sulfide. Thiosulfate + Menaquinol <=> Sulfite + Hydrogen sulfide + Menaquinone (R10149, EC 1.8.5.5). Catalysed by thiosulfate reductase / polysulfide reductase chain A: phsA (JM642_03015).
  Thiosulfate <=> Tetrathionate. Tetrathionate + 2 e- <=> 2 Thiosulfate (R10150). Catalysed by tetrathionate reductase subunit A: ttrA (JM642_03225); tetrathionate reductase subunit C: nrfD (JM642_03230).
  D-Glucose 1-phosphate <=> UDP-glucose. UTP + D-Glucose 1-phosphate <=> Diphosphate + UDP-glucose (R00289, EC 2.7.7.9). Catalysed by UTP--glucose-1-phosphate uridylyltransferase: galU (JM642_13225).
  O-Phospho-L-serine <=> L-Serine. O-Phospho-L-serine + H2O <=> L-Serine + Orthophosphate (R00582, EC 3.1.3.3). Catalysed by phosphoserine phosphatase: serB (JM642_15090).
  Ethanol <=> Acetaldehyde. Ethanol + NAD+ <=> Acetaldehyde + NADH + H+ (R00754, EC 1.1.1.1). Catalysed by acetaldehyde dehydrogenase / alcohol dehydrogenase: adhE.
  Butanal <=> Butanoyl-CoA. Butanal + CoA + NAD+ <=> Butanoyl-CoA + NADH + H+ (R01172, EC 1.2.1.10). Catalysed by acetaldehyde dehydrogenase / alcohol dehydrogenase: adhE.
  Benzoyl phosphate <=> Benzoate. Benzoyl phosphate + H2O <=> Benzoate + Orthophosphate (R01421, EC 3.6.1.7). Catalysed by acylphosphatase: JM642_09380.
  Pyridoxamine <=> Pyridoxal. Pyridoxamine + H2O + Oxygen <=> Pyridoxal + Ammonia + Hydrogen peroxide (R01710, EC 1.4.3.5). Catalysed by pyridoxamine 5'-phosphate oxidase: pdxH (JM642_07805).
  Pyridoxine <=> Pyridoxal. Pyridoxine + Oxygen <=> Pyridoxal + Hydrogen peroxide (R01711, EC 1.4.3.5). Catalysed by pyridoxamine 5'-phosphate oxidase: pdxH.
  L-Homoserine <=> O-Phospho-L-homoserine. ATP + L-Homoserine <=> ADP + O-Phospho-L-homoserine (R01771, EC 2.7.1.39). Catalysed by homoserine kinase: thrB (JM642_05825).
  O-Phospho-L-homoserine <=> L-Threonine. O-Phospho-L-homoserine + H2O <=> L-Threonine + Orthophosphate (R01466, EC 4.2.3.1). Catalysed by threonine synthase: thrC (JM642_05830).
  L-Threonine <=> Glycine. L-Threonine <=> Glycine + Acetaldehyde (R00751, EC 4.1.2.48). Catalysed by threonine aldolase: ltaE (JM642_06170).
  L-Homoserine <=> L-Aspartate 4-semialdehyde. L-Homoserine + NAD+ <=> L-Aspartate 4-semialdehyde + NADH + H+ (R01773, EC 1.1.1.3). Catalysed by bifunctional aspartokinase / homoserine dehydrogenase 1: thrA.
  L-Homoserine <=> L-Aspartate 4-semialdehyde. L-Homoserine + NADP+ <=> L-Aspartate 4-semialdehyde + NADPH + H+ (R01775, EC 1.1.1.3). Catalysed by bifunctional aspartokinase / homoserine dehydrogenase 1: thrA.
  L-Homoserine <=> O-Succinyl-L-homoserine. Succinyl-CoA + L-Homoserine <=> CoA + O-Succinyl-L-homoserine (R01777, EC 2.3.1.46). Catalysed by homoserine O-succinyltransferase/O-acetyltransferase: metA (JM642_13175).
  N-Succinyl-LL-2,6-diaminoheptanedioate <=> LL-2,6-Diaminoheptanedioate. N-Succinyl-LL-2,6-diaminoheptanedioate + H2O <=> Succinate + LL-2,6-Diaminoheptanedioate (R02734, EC 3.5.1.18). Catalysed by succinyl-diaminopimelate desuccinylase: dapE (JM642_10690).
  LL-2,6-Diaminoheptanedioate <=> meso-2,6-Diaminoheptanedioate (R02735, EC 5.1.1.7). Catalysed by diaminopimelate epimerase: dapF (JM642_02135).
  meso-2,6-Diaminoheptanedioate <=> L-Lysine. meso-2,6-Diaminoheptanedioate <=> L-Lysine + CO2 (R00451, EC 4.1.1.20). Catalysed by diaminopimelate decarboxylase: lysA (JM642_02130).
  7-Methyl-3-oxo-6-octenoyl-CoA <=> 5-Methylhex-4-enoyl-CoA + Acetyl-CoA. 7-Methyl-3-oxo-6-octenoyl-CoA + CoA <=> 5-Methylhex-4-enoyl-CoA + Acetyl-CoA (R08091, EC 2.3.1.16). Catalysed by acetyl-CoA acyltransferase: fadA, fadI.
  (2E)-5-Methylhexa-2,4-dienoyl-CoA <=> 3-Hydroxy-5-methylhex-4-enoyl-CoA. (2E)-5-Methylhexa-2,4-dienoyl-CoA + H2O <=> 3-Hydroxy-5-methylhex-4-enoyl-CoA (R08093, EC 4.2.1.17). Catalysed by 3-hydroxyacyl-CoA dehydrogenase / enoyl-CoA hydratase / 3-hydroxybutyryl-CoA epimerase: fadJ; 3-hydroxyacyl-CoA dehydrogenase / enoyl-CoA hydratase / 3-hydroxybutyryl-CoA epimerase / enoyl-CoA isomerase: fadB.
  3-Hydroxy-5-methylhex-4-enoyl-CoA <=> 5-Methyl-3-oxo-4-hexenoyl-CoA. 3-Hydroxy-5-methylhex-4-enoyl-CoA + NAD+ <=> 5-Methyl-3-oxo-4-hexenoyl-CoA + NADH + H+ (R08094, EC 1.1.1.35). Catalysed by 3-hydroxyacyl-CoA dehydrogenase / enoyl-CoA hydratase / 3-hydroxybutyryl-CoA epimerase: fadJ; 3-hydroxyacyl-CoA dehydrogenase / enoyl-CoA hydratase / 3-hydroxybutyryl-CoA epimerase / enoyl-CoA isomerase: fadB.
  5-Methyl-3-oxo-4-hexenoyl-CoA <=> 3-Methylcrotonyl-CoA. 5-Methyl-3-oxo-4-hexenoyl-CoA + CoA <=> 3-Methylcrotonyl-CoA + Acetyl-CoA (R08095, EC 2.3.1.16). Catalysed by acetyl-CoA acyltransferase: fadA, fadI.
  O-Phospho-L-serine <=> 3-Phosphonooxypyruvate. O-Phospho-L-serine + 2-Oxoglutarate <=> 3-Phosphonooxypyruvate + L-Glutamate (R04173, EC 2.6.1.52). Catalysed by phosphoserine aminotransferase: serC (JM642_10435).
  2,3,4,5-Tetrahydrodipicolinate <=> (2S,4S)-4-Hydroxy-2,3,4,5-tetrahydrodipicolinate. 2,3,4,5-Tetrahydrodipicolinate + NAD+ + H2O <=> (2S,4S)-4-Hydroxy-2,3,4,5-tetrahydrodipicolinate + NADH + H+ (R04198, EC 1.17.1.8). Catalysed by 4-hydroxy-tetrahydrodipicolinate reductase: dapB (JM642_15520).
  2,3,4,5-Tetrahydrodipicolinate <=> (2S,4S)-4-Hydroxy-2,3,4,5-tetrahydrodipicolinate. 2,3,4,5-Tetrahydrodipicolinate + NADP+ + H2O <=> (2S,4S)-4-Hydroxy-2,3,4,5-tetrahydrodipicolinate + NADPH + H+ (R04199, EC 1.17.1.8). Catalysed by 4-hydroxy-tetrahydrodipicolinate reductase: dapB.
  2,3,4,5-Tetrahydrodipicolinate <=> N-Succinyl-2-L-amino-6-oxoheptanedioate. Succinyl-CoA + 2,3,4,5-Tetrahydrodipicolinate + H2O <=> CoA + N-Succinyl-2-L-amino-6-oxoheptanedioate (R04365, EC 2.3.1.117). Catalysed by 2,3,4,5-tetrahydropyridine-2,6-dicarboxylate N-succinyltransferase: dapD (JM642_13405).
  N-Succinyl-LL-2,6-diaminoheptanedioate <=> N-Succinyl-2-L-amino-6-oxoheptanedioate. N-Succinyl-LL-2,6-diaminoheptanedioate + 2-Oxoglutarate <=> N-Succinyl-2-L-amino-6-oxoheptanedioate + L-Glutamate (R04475, EC 2.6.1.17). Catalysed by acetylornithine/N-succinyldiaminopimelate aminotransferase: JM642_17585.
  trans-3-Chloro-2-propene-1-ol <=> trans-3-Chloroallyl aldehyde. trans-3-Chloro-2-propene-1-ol + NAD+ <=> trans-3-Chloroallyl aldehyde + NADH + H+ (R05233, EC 1.1.1.1). Catalysed by acetaldehyde dehydrogenase / alcohol dehydrogenase: adhE.
  cis-3-Chloro-2-propene-1-ol <=> cis-3-Chloroallyl aldehyde. cis-3-Chloro-2-propene-1-ol + NAD+ <=> cis-3-Chloroallyl aldehyde + NADH + H+ (R05234, EC 1.1.1.1). Catalysed by acetaldehyde dehydrogenase / alcohol dehydrogenase: adhE.
  Benzoylacetyl-CoA <=> Benzoyl-CoA. Benzoylacetyl-CoA + CoA <=> Benzoyl-CoA + Acetyl-CoA (R05506, EC 2.3.1.16). Catalysed by acetyl-CoA acyltransferase: fadA, fadI.
  1-Hydroxymethylnaphthalene <=> 1-Naphthaldehyde. 1-Hydroxymethylnaphthalene + NAD+ <=> 1-Naphthaldehyde + NADH + H+ (R06917, EC 1.1.1.1). Catalysed by acetaldehyde dehydrogenase / alcohol dehydrogenase: adhE.
  (2-Naphthyl)methanol <=> 2-Naphthaldehyde. (2-Naphthyl)methanol + NAD+ <=> 2-Naphthaldehyde + NADH + H+ (R06927, EC 1.1.1.1). Catalysed by acetaldehyde dehydrogenase / alcohol dehydrogenase: adhE.
  Trinitrotoluene <=> 4-Hydroxylamino-2,6-dinitrotoluene. Trinitrotoluene + 2 NADPH + 2 H+ <=> 4-Hydroxylamino-2,6-dinitrotoluene + 2 NADP+ + H2O (R08014, EC 1.-.-.-). Catalysed by N-ethylmaleimide reductase: JM642_10635, JM642_10640.
  Trinitrotoluene <=> 4-Hydroxylamino-2,6-dinitrotoluene. Trinitrotoluene + 2 NADH + 2 H+ <=> 4-Hydroxylamino-2,6-dinitrotoluene + 2 NAD+ + H2O (R08017, EC 1.-.-.-). Catalysed by N-ethylmaleimide reductase: JM642_10635, JM642_10640.
  Trinitrotoluene <=> 2-Hydroxylamino-4,6-dinitrotoluene. Trinitrotoluene + 2 NADH + 2 H+ <=> 2-Hydroxylamino-4,6-dinitrotoluene + 2 NAD+ + H2O (R08042, EC 1.-.-.-). Catalysed by N-ethylmaleimide reductase: JM642_10635, JM642_10640.
  3,24-Dioxocholest-4-en-26-oyl-CoA <=> 3-Oxochol-4-en-24-oyl-CoA. 3,24-Dioxocholest-4-en-26-oyl-CoA + CoA <=> 3-Oxochol-4-en-24-oyl-CoA + Propanoyl-CoA (R13467, EC 2.3.1.16). Catalysed by acetyl-CoA acyltransferase: fadA, fadI.
  3,22-Dioxochol-4-en-24-oyl-CoA <=> 3-Oxopregnene-20-carboxyl-CoA. 3,22-Dioxochol-4-en-24-oyl-CoA + CoA <=> 3-Oxopregnene-20-carboxyl-CoA + Acetyl-CoA (R13471, EC 2.3.1.16). Catalysed by acetyl-CoA acyltransferase: fadA, fadI.
  3-[(3aS,4S,5R,7aS)-5-Hydroxy-7a-methyl-1-oxooctahydro-1H-inden-4-yl]-3-oxopropanoyl-CoA <=> (3aS,4S,5R,7aS)-5-Hydroxy-7a-methyl-1-oxooctahydro-1H-indene-4-carboxyl-CoA + Acetyl-CoA. 3-[(3aS,4S,5R,7aS)-5-Hydroxy-7a-methyl-1-oxooctahydro-1H-inden-4-yl]-3-oxopropanoyl-CoA + CoA <=> (3aS,4S,5R,7aS)-5-Hydroxy-7a-methyl-1-oxooctahydro-1H-indene-4-carboxyl-CoA + Acetyl-CoA (R13479, EC 2.3.1.16). Catalysed by acetyl-CoA acyltransferase: fadA, fadI.
  9-Carboxy-6-methyl-3,7-dioxononanoyl-CoA <=> 7-Carboxy-4-methyl-5-oxoheptanoyl-CoA. 9-Carboxy-6-methyl-3,7-dioxononanoyl-CoA + CoA <=> 7-Carboxy-4-methyl-5-oxoheptanoyl-CoA + Acetyl-CoA (R13483, EC 2.3.1.16). Catalysed by acetyl-CoA acyltransferase: fadA, fadI.

## Other genes on the map
  torC (JM642_15040): trimethylamine-N-oxide reductase (cytochrome c), cytochrome c-type subunit TorC [K03532]
  fdx (JM642_09460): ferredoxin, 2Fe-2S [K04755]

## Modules complete in this genome
  Pentose phosphate pathway (Pentose phosphate cycle) (M00004)
  Pentose phosphate pathway, oxidative phase, glucose-6P => ribulose-5P (M00006)
  Pentose phosphate pathway, non-oxidative phase, fructose-6P => ribose-5P (M00007)
  Entner-Doudoroff pathway, glucose-6P => glyceraldehyde-3P + pyruvate (M00008)
  Assimilatory sulfate reduction, sulfate => H2S (M00176)
  Phosphate acetyltransferase-acetate kinase pathway, acetyl-CoA => acetate (M00579)
  CAM (Crassulacean acid metabolism), dark (M00168)
  Methylcitrate cycle (M00982)
